One subsystem of gapfilled_cpd00099_c0 (C-CoMP-STC/GEM-mit1002), a genome-scale metabolic model of an organism or community that the file does not name: 9 reactions and 7 genes.
The model file names no subsystems; reactions are grouped by the subsystem or pathway that their identifiers have in BiGG, VMH, KEGG or MetaCyc, so a group may be only a fragment of its pathway.

- H2O + Maltose -> 2 D-Glucose in the cytosol. maltose glucohydrolase (EC 3.2.1.20), encoded by 2796.
- Maltose + Maltotetraose <-> D-Glucose + Maltopentaose in the cytosol. Amylomaltase (maltotetraose) (EC 2.4.1.25, 2.4.1.8, 3.2.1.20), encoded by 2317.
- Phosphate + Maltose <-> D-Glucose + beta-D-Glucose 1-phosphate in the cytosol. Maltose:phosphate 1-beta-D-glucosyltransferase (EC 2.4.1.8), encoded by 1473.
- Maltose + Maltopentaose <-> D-Glucose + Maltohexaose in the cytosol. Amylomaltase (maltopentaose) (EC 2.4.1.25, 2.4.1.8, 3.2.1.20), encoded by 2317.
- Maltose + Amylotriose <-> D-Glucose + Maltotetraose in the cytosol. Amylomaltase (maltotriose) (EC 2.4.1.25, 2.4.1.8, 3.2.1.20), encoded by 2317.
- H2O + TRHL <-> 2 D-Glucose in the cytosol. alpha,alpha-Trehalose glucohydrolase (EC 3.2.1.28), encoded by 340.
- beta-D-Glucose 1-phosphate <-> beta-D-Glucose 6-phosphate in the cytosol. beta-D-Glucose 1-phosphate 1,6-phosphomutase (EC 5.4.2.6), no gene assigned.
- Phosphate + Sucrose <-> D-Fructose + Glucose-1-phosphate in the cytosol. sucrose:phosphate alpha-D-glucosyltransferase (EC 2.4.1.7), encoded by 2422.
- ATP + Glucose-1-phosphate -> PPi + ADPglucose in the cytosol. ATP:alpha-D-glucose-1-phosphate adenylyltransferase (EC 2.7.7.27), encoded by 1597 or 968.

Genes: 2796, 2317, 1597, 968, 1473, 340, 2422

Subsystem: Starch and sucrose metabolism